One subsystem of Path2Models BMID000000142482, a genome-scale metabolic model of Escherichia coli (strain UM146): 4 reactions and 7 genes.
The model assigns no subsystems; reactions are grouped by the KEGG pathway of their KEGG reaction, so a group may be only a fragment of its pathway. Arrows are two-way because the pipeline did not curate directions.

1. R08034, EC 1.12.7.2, 1.12.99.6, 1.2.7.1, 1.2.7.4, 1.2.99.2, 2.1.1.245
   2,4-Diamino-6-nitrotoluene ⇌ 2,4-Diamino-6-hydroxylaminotoluene  (intracellular)
   Genes: UM146_01370 or UM146_01385 or UM146_12715 or UM146_12720

2. R08042, EC 1.-.-.-
   H2O + 2-hydroxylamino-4,6-dinitrotoluene + 2 NAD(+) ⇌ 2 H(+) + 2 NADH(2-) + 2,4,6-trinitrotoluene  (intracellular)
   Genes: UM146_08900 or UM146_13395 or UM146_14625

3. R08017, EC 1.-.-.-
   2 H(+) + 2 NADH(2-) + 2,4,6-trinitrotoluene ⇌ 4-hydroxylamino-2,6-dinitrotoluene + H2O + 2 NAD(+)  (intracellular)
   Genes: UM146_08900 or UM146_13395 or UM146_14625

4. R08014, EC 1.-.-.-, 1.7.1.-
   2 H(+) + 2,4,6-trinitrotoluene + 2 NADPH ⇌ 4-hydroxylamino-2,6-dinitrotoluene + H2O + 2 NADP(+)  (intracellular)
   Genes: UM146_08900 or UM146_13395 or UM146_14625

Genes: UM146_01370, UM146_01385, UM146_12715, UM146_12720, UM146_08900, UM146_13395, UM146_14625

Subsystem: Nitrotoluene degradation